A KEGG organism pathway
Organism: Nostoc sp. PCC 7107 (Prokaryotes > Bacteria > Cyanobacteriota > Nostoc)
Projected from a reference pathway through KEGG orthologs, so not all of it need apply to this organism.

[Genes]
Nos7107_4073: DNA-directed RNA polymerase subunit beta [K03043; EC 2.7.7.6]
Nos7107_4071: DNA-directed RNA polymerase subunit beta' [K03046; EC 2.7.7.6]
Nos7107_4072: DNA-directed RNA polymerase gamma chain [K03046; EC 2.7.7.6]
Nos7107_2592: DNA-directed RNA polymerase subunit alpha [K03040; EC 2.7.7.6]
Nos7107_3216: DNA-directed RNA polymerase subunit omega [K03060; EC 2.7.7.6]

This pathway is RNA polymerase - Nostoc sp. PCC 7107.
KEGG pathway nos03020
Class: Genetic Information Processing > Transcription
